One subsystem of AGORA2 Leclercia adecarboxylata KY2, a genome-scale metabolic model of Leclercia adecarboxylata KY2, version 2.01: 16 reactions and 18 genes.
Reactions are grouped by the subsystem they have in other AGORA2 strains.

1. ATP phosphoribosyltransferase, EC 2.4.2.17
   ATP + 5-Phospho-alpha-D-ribose 1-diphosphate => Diphosphate + 1-(5-Phosphoribosyl)-ATP  (cytoplasm)
   Genes: RP28_RS09905

2. phosphoribosyl-ATP pyrophosphatase, EC 3.6.1.31
   H2O + 1-(5-Phosphoribosyl)-ATP => H+ + Diphosphate + 1-(5-Phosphoribosyl)-AMP  (cytoplasm)
   Genes: RP28_RS09940 and RP28_RS09940

3. phosphoribosyl-AMP cyclohydrolase, EC 3.5.4.19
   H2O + 1-(5-Phosphoribosyl)-AMP => 1-(5-Phosphoribosyl)-5-[(5-phosphoribosylamino)methylideneamino]imidazole-4-carboxamide  (cytoplasm)
   Genes: RP28_RS09940 and RP28_RS09940

4. 1-(5-phosphoribosyl)-5-[(5-phosphoribosylamino)methylideneamino)imidazole-4-carboxamide isomerase, EC 5.3.1.16
   1-(5-Phosphoribosyl)-5-[(5-phosphoribosylamino)methylideneamino]imidazole-4-carboxamide <=> 5-[(5-phospho-1-deoxyribulos-1-ylamino)methylideneamino]-1-(5-phosphoribosyl)imidazole-4-carboxamide  (cytoplasm)
   Genes: RP28_RS09930

5. Imidazole-glycerol-3-phosphate synthase, EC 2.4.2.-
   L-glutamine + 5-[(5-phospho-1-deoxyribulos-1-ylamino)methylideneamino]-1-(5-phosphoribosyl)imidazole-4-carboxamide => 5-Amino-1-(5-Phospho-D-ribosyl)imidazole-4-carboxamide + D-erythro-1-(Imidazol-4-yl)glycerol 3-phosphate + L-glutamate + H+  (cytoplasm)
   Genes: RP28_RS09935 and RP28_RS09925

6. imidazoleglycerol-phosphate dehydratase, EC 4.2.1.19
   D-erythro-1-(Imidazol-4-yl)glycerol 3-phosphate => H2O + 3-(Imidazol-4-yl)-2-oxopropyl phosphate  (cytoplasm)
   Genes: RP28_RS09920

7. Histidinol-phosphate aminotransferase (EC 2.6.1.9)
   2-Oxoglutarate + L-Histidinol phosphate <=> L-glutamate + 3-(Imidazol-4-yl)-2-oxopropyl phosphate  (cytoplasm)
   Genes: RP28_RS09915 and unknown gene

8. histidinol-phosphatase, EC 3.1.3.15
   H2O + L-Histidinol phosphate => L-Histidinol + phosphate  (cytoplasm)
   Genes: RP28_RS09920

9. L-histidinol:NAD+ oxidoreductase
   L-Histidinol + NAD+ <=> H+ + L-Histidinal + NADH  (cytoplasm)
   Genes: RP28_RS09910 or RP28_RS04085

10. L-histidinal:NAD+ oxidoreductase
   H2O + L-Histidinal + NAD+ => 2 H+ + L-histidine + NADH  (cytoplasm)
   Genes: RP28_RS04085 or RP28_RS09910

11. Histidase, EC 4.3.1.3
   L-histidine => Ammonium + Urocanate  (cytoplasm)
   Genes: RP28_RS05335

12. Urocanase, EC 4.2.1.49
   H2O + Urocanate => 4-Imidazolone-5-propanoate  (cytoplasm)
   Genes: RP28_RS05330

13. Imidazolonepropionase, EC 3.5.2.7
   4-Imidazolone-5-propanoate + H2O => N-Formimidoyl-L-glutamate + H+  (cytoplasm)
   Genes: RP28_RS05315

14. formimidoylglutamase, EC 3.5.3.8
   N-Formimidoyl-L-glutamate + H2O + H+ => Formamide + L-glutamate  (cytoplasm)
   Genes: RP28_RS05320

15. Imidazole Acetaldeyde Dehydrogenase, EC 1.2.1.3
   H2O + imidazole-4-acetaldehyde + NAD+ => 2 H+ + imidazol-4-ylacetate + NADH  (cytoplasm)
   Genes: RP28_RS15760 or RP28_RS11545

16. iad[c] amidohydrolase, EC 3.5.1.4
   H2O + Indole-3-acetamide => indole-3-acetate + Ammonium  (cytoplasm)
   Genes: RP28_RS15995 or RP28_RS19790 or RP28_RS02170

Genes: RP28_RS09905, RP28_RS05320, RP28_RS05335, RP28_RS09910, RP28_RS04085, RP28_RS09920, RP28_RS09915, RP28_RS09935, RP28_RS09925, RP28_RS15760, RP28_RS11545, RP28_RS15995, RP28_RS19790, RP28_RS02170, RP28_RS05315, RP28_RS09940, RP28_RS09930, RP28_RS05330

Subsystem: Histidine metabolism